Peptidoglycan biosynthesis in an organism or community that the file does not name
Subsystem of outputD (diCenzo-GC/Tn-Core), a genome-scale metabolic model of an organism or community that the file does not name. It holds 3 reactions and 3 genes.
The model file names no subsystems; reactions are grouped by the subsystem or pathway that their identifiers have in BiGG, VMH, KEGG or MetaCyc, so a group may be only a fragment of its pathway.

1. Undecaprenyl-diphosphate phosphohydrolase (rxn03901_c0), EC 3.6.1.27
   H2O + Bactoprenyl diphosphate -> H+ + Phosphate + Undecaprenylphosphate  (cytosol)
   Genes: smc00408

2. UDPMurAc(oyl-L-Ala-D-gamma-Glu-L-Lys-D-Ala-D-Ala):undecaprenyl- (rxn03904_c0), EC 2.7.8.13
   UDP-N-acetylmuramoyl-L-alanyl-D-glutamyl-6-carboxy-L-lysyl-D-alanyl- D-alanine + Undecaprenylphosphate <-> UMP + Undecaprenyl-diphospho-N-acetylmuramoyl-L-alanyl-D-glutamyl-meso-2-6-diaminopimeloyl-D-alanyl-D-alanine  (cytosol)
   Genes: smc01863

3. UDP-N-acetylglucosamine-N-acetylmuramyl-(pentapeptide)pyrophosphoryl-undecaprenol N-acetylglucosamine transferase (rxn03408_c0), EC 2.4.1.227
   UDP-N-acetylglucosamine + Undecaprenyl-diphospho-N-acetylmuramoyl-L-alanyl-D-glutamyl-meso-2-6-diaminopimeloyl-D-alanyl-D-alanine <-> Undecaprenyl-diphospho-N-acetylmuramoyl--N-acetylglucosamine-L-ala-D-glu-meso-2-6-diaminopimeloyl-D-ala-D-ala + UDP  (cytosol)
   Genes: smc01866

Genes: smc00408, smc01866, smc01863